A KEGG organism pathway
Organism: Pseudonocardia sp. HH130629-09 (Prokaryotes > Bacteria > Actinomycetota > Pseudonocardia)
Projected from a reference pathway through KEGG orthologs, so not all of it need apply to this organism.

Interactions and regulation (reference wiring, genes placed by orthology)
- Key: -> activation, -| inhibition, => induced expression, =| repressed expression, --- binding, -+- dissociation, ..> indirect effect, -/- lost interaction, ... state change.
- Orthophosphate is linked to XF36_00395 [senX3] (relation type not given)
- XF36_00395 [senX3] -> XF36_00400 [regX3] (phosphorylation)
- XF36_00400 [regX3] => XF36_22775 [pstS]; XF36_00395 [senX3]
- Potassium cation -> XF36_07060 [kdpD]
- XF36_07060 [kdpD] -> XF36_07065 [kdpE] (phosphorylation)
- XF36_07065 [kdpE] => XF36_07045 [kdpA]; XF36_07050 [kdpB]; XF36_07055 [kdpC]
- XF36_02880 [liaR] => XF36_02880 [liaR]
- XF36_21350 [mprB] -> XF36_21355 [mprA] (phosphorylation)
- XF36_21355 [mprA] => XF36_03870 [pepD]/XF36_28855 [pepD]/XF36_21345 [pepD]
- XF36_02205 [mtrB] -> XF36_02200 [mtrA]/XF36_22610 [mtrA] (phosphorylation)
- XF36_02200 [mtrA]/XF36_22610 [mtrA] => XF36_25480 [dnaA]

Genes
- XF36_01485: alkaline phosphatase [K01113; EC 3.1.3.1]
- XF36_00395: histidine kinase [K07768; EC 2.7.13.3]
- XF36_00400: XRE family transcriptional regulator [K07776]
- XF36_22775: phosphate ABC transporter substrate-binding protein [K02040]
- XF36_20255: serine protease [K04771; EC 3.4.21.107]
- XF36_07205: hypothetical protein [K02405]
- XF36_07060: histidine kinase [K07646; EC 2.7.13.3]
- XF36_07065: Fis family transcriptional regulator [K07667]
- XF36_07045: potassium-transporting ATPase subunit A [K01546]
- XF36_07050: potassium transporter KtrB [K01547; EC 7.2.2.6]
- XF36_07055: potassium ABC transporter ATPase [K01548]
- XF36_03905: tripartite tricarboxylate transporter TctA [K07793]
- XF36_03910: membrane protein [K07794]
- XF36_03915: C4-dicarboxylate ABC transporter substrate-binding protein [K07795]
- XF36_03920: C4-dicarboxylate ABC transporter substrate-binding protein [K07795]
- XF36_11120: cytochrome C oxidase [K02259; EC 1.17.99.9]
- XF36_21350: histidine kinase [K07653; EC 2.7.13.3]
- XF36_21355: transcriptional regulator [K07669]
- XF36_03870: peptidase S1 [K08372; EC 3.4.21.-]
- XF36_28855: peptidase S1 [K08372; EC 3.4.21.-]
- XF36_21345: hypothetical protein [K08372; EC 3.4.21.-]
- XF36_02205: histidine kinase [K07654; EC 2.7.13.3]
- XF36_02200: transcriptional regulator [K07670]
- XF36_22610: transcriptional regulator [K07670]
- XF36_25480: chromosomal replication initiation protein [K02313]
- XF36_05795: citrate lyase [K01644; EC 4.1.3.34]
- XF36_20170: citrate (pro-3S)-lyase [K01644; EC 4.1.3.34]
- XF36_02380: malate dehydrogenase [K00027; EC 1.1.1.38]
- XF36_11735: malate dehydrogenase [K00027; EC 1.1.1.38]
- XF36_02880: hypothetical protein [K11618]
- XF36_21310: hypothetical protein [K02279]
- XF36_23030: hypothetical protein [K02283; EC 7.4.2.8]
- XF36_23045: hypothetical protein [K12510]
- XF36_07100: nitrogen regulatory protein P-II 1 [K04751]
- XF36_11195: nitrogen regulatory protein P-II 1 [K04751]
- XF36_08640: glutamine synthetase [K01915; EC 6.3.1.2]
- XF36_08720: glutamine synthetase [K01915; EC 6.3.1.2]
- XF36_20685: acetyl-CoA acetyltransferase [K00626; EC 2.3.1.9]
- XF36_26190: acetyl-CoA acetyltransferase [K00626; EC 2.3.1.9]
- XF36_19280: acetyl-CoA acetyltransferase [K00626; EC 2.3.1.9]
- XF36_24800: acetyl-CoA acetyltransferase [K00626; EC 2.3.1.9]
- XF36_06510: acetyl-CoA acetyltransferase [K00626; EC 2.3.1.9]
- XF36_25965: acetyl-CoA acetyltransferase [K00626; EC 2.3.1.9]
- XF36_22010: acetyl-CoA acetyltransferase [K00626; EC 2.3.1.9]
- XF36_07545: sodium:dicarboxylate symporter [K11103]
- XF36_17510: hypothetical protein [K10914]
- XF36_27000: Crp/Fnr family transcriptional regulator [K10914]
- XF36_10495: glutaminase [K01425; EC 3.5.1.2]
- XF36_10505: glutaminase [K01425; EC 3.5.1.2]
- XF36_00990: histidine kinase [K15011; EC 2.7.13.3]
- XF36_10000: cytochrome BD ubiquinol oxidase subunit I [K00425; EC 7.1.1.7]
- XF36_09995: cytochrome C oxidase assembly protein [K00426; EC 7.1.1.7]
- XF36_15075: protein tyrosine phosphatase [K25307; EC 3.1.3.48]
- XF36_26820: UDP-N-acetylglucosamine 2-epimerase [K01791; EC 5.1.3.14]

Name of this pathway: Two-component system - Pseudonocardia sp. HH130629-09
KEGG pathway pseh02020
Class: Environmental Information Processing > Signal transduction
